iJO1366TRFBA (opencobra/cobratoolbox): Glycerophospholipid metabolism (part 2 of 2)
Organism: Escherichia coli str. K-12 substr. MG1655
283 reactions.
The model file names no subsystems; reactions are grouped by the subsystem or pathway that their identifiers have in BiGG, VMH, KEGG or MetaCyc, so a group may be only a fragment of its pathway.

143. Lysophospholipase L2 (2-acylglycerophosphotidate, n-C14:1) (LPLIPAL2A141), EC 3.1.1.5
   2-tetradec-7-enoyl-sn-glycerol 3-phosphate + H2O => Glycerol 3-phosphate + 2 H+ + Tetradecenoate (n-C14:1)  (cytosol)

144. Lysophospholipase L2 (2-acylglycerophosphotidate, n-C16:0) (LPLIPAL2A160), EC 3.1.1.5
   2-hexadecanoyl-sn-glycerol 3-phosphate + H2O => Glycerol 3-phosphate + 2 H+ + Hexadecanoate (n-C16:0)  (cytosol)

145. Lysophospholipase L2 (2-acylglycerophosphotidate, n-C16:1) (LPLIPAL2A161)
   2-hexadec-9-enoyl-sn-glycerol 3-phosphate + H2O => Glycerol 3-phosphate + 2 H+ + Hexadecenoate (n-C16:1)  (cytosol)

146. Lysophospholipase L2 (2-acylglycerophosphotidate, n-C18:0) (LPLIPAL2A180), EC 3.1.1.5
   2-octadecanoyl-sn-glycerol 3-phosphate + H2O => Glycerol 3-phosphate + 2 H+ + Octadecanoate (n-C18:0)  (cytosol)

147. Lysophospholipase L2 (2-acylglycerophosphotidate, n-C18:1) (LPLIPAL2A181)
   2-octadec-11-enoyl-sn-glycerol 3-phosphate + H2O => Glycerol 3-phosphate + 2 H+ + Octadecenoate (n-C18:1)  (cytosol)

148. Lysophospholipase L2 (2-acylglycerophosphoethanolamine, n-C12:0) (LPLIPAL2E120)
   2-Acyl-sn-glycero-3-phosphoethanolamine (n-C12:0) + H2O => Dodecanoate (n-C12:0) + Sn-Glycero-3-phosphoethanolamine + H+  (cytosol)

149. Lysophospholipase L2 (2-acylglycerophosphoethanolamine, n-C14:0) (LPLIPAL2E140)
   2-Acyl-sn-glycero-3-phosphoethanolamine (n-C14:0) + H2O => Sn-Glycero-3-phosphoethanolamine + H+ + Tetradecanoate (n-C14:0)  (cytosol)

150. Lysophospholipase L2 (2-acylglycerophosphoethanolamine, n-C14:1) (LPLIPAL2E141)
   2-Acyl-sn-glycero-3-phosphoethanolamine (n-C14:1) + H2O => Sn-Glycero-3-phosphoethanolamine + H+ + Tetradecenoate (n-C14:1)  (cytosol)

151. Lysophospholipase L2 (2-acylglycerophosphoethanolamine, n-C16:0) (LPLIPAL2E160), EC 3.1.1.5
   2-Acyl-sn-glycero-3-phosphoethanolamine (n-C16:0) + H2O => Sn-Glycero-3-phosphoethanolamine + H+ + Hexadecanoate (n-C16:0)  (cytosol)

152. Lysophospholipase L2 (2-acylglycerophosphoethanolamine, n-C16:1) (LPLIPAL2E161)
   2-Acyl-sn-glycero-3-phosphoethanolamine (n-C16:1) + H2O => Sn-Glycero-3-phosphoethanolamine + H+ + Hexadecenoate (n-C16:1)  (cytosol)

153. Lysophospholipase L2 (2-acylglycerophosphoethanolamine, n-C18:0) (LPLIPAL2E180), EC 3.1.1.5
   2-Acyl-sn-glycero-3-phosphoethanolamine (n-C18:0) + H2O => Sn-Glycero-3-phosphoethanolamine + H+ + Octadecanoate (n-C18:0)  (cytosol)

154. Lysophospholipase L2 (2-acylglycerophosphoethanolamine, n-C18:1) (LPLIPAL2E181)
   2-Acyl-sn-glycero-3-phosphoethanolamine (n-C18:1) + H2O => Sn-Glycero-3-phosphoethanolamine + H+ + Octadecenoate (n-C18:1)  (cytosol)

155. Lysophospholipase L2 (2-acylglycerophosphoglycerol, n-C12:0) (LPLIPAL2G120)
   2-Acyl-sn-glycero-3-phosphoglycerol (n-C12:0) + H2O => Dodecanoate (n-C12:0) + Glycerophosphoglycerol + H+  (cytosol)

156. Lysophospholipase L2 (2-acylglycerophosphoglycerol, n-C14:0) (LPLIPAL2G140)
   2-Acyl-sn-glycero-3-phosphoglycerol (n-C14:0) + H2O => Glycerophosphoglycerol + H+ + Tetradecanoate (n-C14:0)  (cytosol)

157. Lysophospholipase L2 (2-acylglycerophosphoglycerol, n-C14:1) (LPLIPAL2G141)
   2-Acyl-sn-glycero-3-phosphoglycerol (n-C14:1) + H2O => Glycerophosphoglycerol + H+ + Tetradecenoate (n-C14:1)  (cytosol)

158. Lysophospholipase L2 (2-acylglycerophosphoglycerol, n-C16:0) (LPLIPAL2G160)
   2-Acyl-sn-glycero-3-phosphoglycerol (n-C16:0) + H2O => Glycerophosphoglycerol + H+ + Hexadecanoate (n-C16:0)  (cytosol)

159. Lysophospholipase L2 (2-acylglycerophosphoglycerol, n-C16:1) (LPLIPAL2G161)
   2-Acyl-sn-glycero-3-phosphoglycerol (n-C16:1) + H2O => Glycerophosphoglycerol + H+ + Hexadecenoate (n-C16:1)  (cytosol)

160. Lysophospholipase L2 (2-acylglycerophosphoglycerol, n-C18:0) (LPLIPAL2G180)
   2-Acyl-sn-glycero-3-phosphoglycerol (n-C18:0) + H2O => Glycerophosphoglycerol + H+ + Octadecanoate (n-C18:0)  (cytosol)

161. Lysophospholipase L2 (2-acylglycerophosphoglycerol, n-C18:1) (LPLIPAL2G181)
   2-Acyl-sn-glycero-3-phosphoglycerol (n-C18:1) + H2O => Glycerophosphoglycerol + H+ + Octadecenoate (n-C18:1)  (cytosol)

162. Phosphatidylglycerol phosphate phosphatase (periplasm, n-C14:0) (PGPP120pp), EC 3.1.3.27
   H2O + Phosphatidylglycerophosphate (didodecanoyl, n-C12:0) => Phosphatidylglycerol (didodecanoyl, n-C12:0) + Phosphate  (periplasm)

163. Cardiolipin synthase (periplasmic, n-C12:0) (CLPNS120pp_f)
   2 Phosphatidylglycerol (didodecanoyl, n-C12:0) => Cardiolipin (tetradodecanoyl, n-C12:0) + Glycerol  (periplasm)

164. Cardiolipin synthase (periplasmic, n-C12:0) (CLPNS120pp_b)
   Cardiolipin (tetradodecanoyl, n-C12:0) + Glycerol => 2 Phosphatidylglycerol (didodecanoyl, n-C12:0)  (periplasm)

165. Cardiolipin synthase (periplasmic, n-C12:0) (CLPNS120pp_f)
   2 Phosphatidylglycerol (didodecanoyl, n-C12:0) => Cardiolipin (tetradodecanoyl, n-C12:0) + Glycerol  (periplasm)

166. Cardiolipin synthase (periplasmic, n-C12:0) (CLPNS120pp_b)
   Cardiolipin (tetradodecanoyl, n-C12:0) + Glycerol => 2 Phosphatidylglycerol (didodecanoyl, n-C12:0)  (periplasm)

167. Phospholipase A1 (phosphatidylglycerol, n-C12:0) (periplasm) (PLIPA1G120pp)
   H2O + Phosphatidylglycerol (didodecanoyl, n-C12:0) => 2-Acyl-sn-glycero-3-phosphoglycerol (n-C12:0) + Dodecanoate (n-C12:0) + H+  (periplasm)

168. Phospholipase A2 (phosphatidylglycerol, n-C12:0) (periplasm) (PLIPA2G120pp)
   H2O + Phosphatidylglycerol (didodecanoyl, n-C12:0) => 1-Acyl-sn-glycero-3-phosphoglycerol (n-C12:0) + Dodecanoate (n-C12:0) + H+  (periplasm)

169. Lysophospholipase L1 (2-acylglycerophosphoglycerol, n-C12:0) (periplasm) (LPLIPAL1G120pp)
   1-Acyl-sn-glycero-3-phosphoglycerol (n-C12:0) + H2O => Dodecanoate (n-C12:0) + Glycerophosphoglycerol + H+  (periplasm)

170. Glycerophosphodiester phosphodiesterase (Glycerophosphoglycerol) (GPDDA4pp), EC 3.1.4.46
   Glycerophosphoglycerol + H2O => Glycerol + Glycerol 3-phosphate + H+  (periplasm)

171. Cardiolipin synthase (periplasmic, n-C14:0) (CLPNS140pp_b)
   Cardiolipin (tetratetradecanoyl, n-C14:0) + Glycerol => 2 Phosphatidylglycerol (ditetradecanoyl, n-C14:0)  (periplasm)

172. Cardiolipin synthase (periplasmic, n-C14:0) (CLPNS140pp_f)
   2 Phosphatidylglycerol (ditetradecanoyl, n-C14:0) => Cardiolipin (tetratetradecanoyl, n-C14:0) + Glycerol  (periplasm)

173. Cardiolipin synthase (periplasmic, n-C14:0) (CLPNS140pp_b)
   Cardiolipin (tetratetradecanoyl, n-C14:0) + Glycerol => 2 Phosphatidylglycerol (ditetradecanoyl, n-C14:0)  (periplasm)

174. Cardiolipin synthase (periplasmic, n-C14:0) (CLPNS140pp_f)
   2 Phosphatidylglycerol (ditetradecanoyl, n-C14:0) => Cardiolipin (tetratetradecanoyl, n-C14:0) + Glycerol  (periplasm)

175. Cardiolipin hydrolase (periplasm, n-C14:0) (CLPNH140pp)
   Cardiolipin (tetratetradecanoyl, n-C14:0) + H2O => H+ + 1,2-ditetradecanoyl-sn-glycerol 3-phosphate + Phosphatidylglycerol (ditetradecanoyl, n-C14:0)  (periplasm)

176. Phosphatidate phosphatase (periplasmic, n-C14:0) (PAPA140pp)
   H2O + 1,2-ditetradecanoyl-sn-glycerol 3-phosphate => 1,2-Diacyl-sn-glycerol (ditetradecanoyl, n-C14:0) + Phosphate  (periplasm)

177. Phospholipase A1 (phosphatidate, n-C14:0) (periplasm) (PLIPA1A140pp), EC 3.1.1.32
   H2O + 1,2-ditetradecanoyl-sn-glycerol 3-phosphate => 2-tetradecanoyl-sn-glycerol 3-phosphate + Tetradecanoate (n-C14:0)  (periplasm)

178. Phospholipase A2 (phosphatidate, n-C14:0) (periplasm) (PLIPA2A140pp), EC 3.1.1.4
   H2O + 1,2-ditetradecanoyl-sn-glycerol 3-phosphate => 1-tetradecanoyl-sn-glycerol 3-phosphate + H+ + Tetradecanoate (n-C14:0)  (periplasm)

179. Lysophospholipase L1 (2-acylglycerophosphotidate, n-C14:0) (periplasm) (LPLIPAL1A140pp), EC 3.1.1.5
   1-tetradecanoyl-sn-glycerol 3-phosphate + H2O => Glycerol 3-phosphate + H+ + Tetradecanoate (n-C14:0)  (periplasm)

180. Phospholipase A1 (phosphatidylglycerol, n-C14:0) (periplasm) (PLIPA1G140pp)
   H2O + Phosphatidylglycerol (ditetradecanoyl, n-C14:0) => 2-Acyl-sn-glycero-3-phosphoglycerol (n-C14:0) + H+ + Tetradecanoate (n-C14:0)  (periplasm)

181. Phospholipase A2 (phosphatidylglycerol, n-C14:0) (periplasm) (PLIPA2G140pp)
   H2O + Phosphatidylglycerol (ditetradecanoyl, n-C14:0) => 1-Acyl-sn-glycero-3-phosphoglycerol (n-C14:0) + H+ + Tetradecanoate (n-C14:0)  (periplasm)

182. Lysophospholipase L1 (2-acylglycerophosphoglycerol, n-C14:0) (periplasm) (LPLIPAL1G140pp)
   1-Acyl-sn-glycero-3-phosphoglycerol (n-C14:0) + H2O => Glycerophosphoglycerol + H+ + Tetradecanoate (n-C14:0)  (periplasm)

183. Cardiolipin synthase (periplasmic, n-C14:1) (CLPNS141pp_b)
   Cardiolipin (tetratetradec-7-enoyl, n-C14:1) + Glycerol => 2 Phosphatidylglycerol (ditetradec-7-enoyl, n-C14:1)  (periplasm)

184. Cardiolipin synthase (periplasmic, n-C14:1) (CLPNS141pp_f)
   2 Phosphatidylglycerol (ditetradec-7-enoyl, n-C14:1) => Cardiolipin (tetratetradec-7-enoyl, n-C14:1) + Glycerol  (periplasm)

185. Cardiolipin synthase (periplasmic, n-C14:1) (CLPNS141pp_b)
   Cardiolipin (tetratetradec-7-enoyl, n-C14:1) + Glycerol => 2 Phosphatidylglycerol (ditetradec-7-enoyl, n-C14:1)  (periplasm)

186. Cardiolipin synthase (periplasmic, n-C14:1) (CLPNS141pp_f)
   2 Phosphatidylglycerol (ditetradec-7-enoyl, n-C14:1) => Cardiolipin (tetratetradec-7-enoyl, n-C14:1) + Glycerol  (periplasm)

187. Cardiolipin hydrolase (periplasm, n-C14:1) (CLPNH141pp)
   Cardiolipin (tetratetradec-7-enoyl, n-C14:1) + H2O => H+ + 1,2-ditetradec-7-enoyl-sn-glycerol 3-phosphate + Phosphatidylglycerol (ditetradec-7-enoyl, n-C14:1)  (periplasm)

188. Phosphatidate phosphatase (periplasmic, n-C14:1) (PAPA141pp)
   H2O + 1,2-ditetradec-7-enoyl-sn-glycerol 3-phosphate => 1,2-Diacyl-sn-glycerol (ditetradec-7-enoyl, n-C14:1) + Phosphate  (periplasm)

189. Phospholipase A1 (phosphatidate, n-C14:1) (periplasm) (PLIPA1A141pp), EC 3.1.1.32
   H2O + 1,2-ditetradec-7-enoyl-sn-glycerol 3-phosphate => 2-tetradec-7-enoyl-sn-glycerol 3-phosphate + Tetradecenoate (n-C14:1)  (periplasm)

190. Phospholipase A2 (phosphatidate, n-C14:1) (periplasm) (PLIPA2A141pp), EC 3.1.1.4
   H2O + 1,2-ditetradec-7-enoyl-sn-glycerol 3-phosphate => 1-tetradec-7-enoyl-sn-glycerol 3-phosphate + H+ + Tetradecenoate (n-C14:1)  (periplasm)

191. Lysophospholipase L1 (2-acylglycerophosphotidate, n-C14:1) (periplasm) (LPLIPAL1A141pp), EC 3.1.1.5
   1-tetradec-7-enoyl-sn-glycerol 3-phosphate + H2O => Glycerol 3-phosphate + H+ + Tetradecenoate (n-C14:1)  (periplasm)

192. Phospholipase A1 (phosphatidylglycerol, n-C14:1) (periplasm) (PLIPA1G141pp)
   H2O + Phosphatidylglycerol (ditetradec-7-enoyl, n-C14:1) => 2-Acyl-sn-glycero-3-phosphoglycerol (n-C14:1) + H+ + Tetradecenoate (n-C14:1)  (periplasm)

193. Phospholipase A2 (phosphatidylglycerol, n-C14:1) (periplasm) (PLIPA2G141pp)
   H2O + Phosphatidylglycerol (ditetradec-7-enoyl, n-C14:1) => 1-Acyl-sn-glycero-3-phosphoglycerol (n-C14:1) + H+ + Tetradecenoate (n-C14:1)  (periplasm)

194. Lysophospholipase L1 (2-acylglycerophosphoglycerol, n-C14:1) (periplasm) (LPLIPAL1G141pp)
   1-Acyl-sn-glycero-3-phosphoglycerol (n-C14:1) + H2O => Glycerophosphoglycerol + H+ + Tetradecenoate (n-C14:1)  (periplasm)

195. Cardiolipin synthase (periplasmic, n-C16:0) (CLPNS160pp_b)
   Cardiolipin (tetrahexadecanoyl, n-C16:0) + Glycerol => 2 Phosphatidylglycerol (dihexadecanoyl, n-C16:0)  (periplasm)

196. Apolipoprotein N-acyltransferase (phosphatidylglycerol, periplasm) (ALPATG160pp)
   Applipoprotein + Phosphatidylglycerol (dihexadecanoyl, n-C16:0) => 2-Acyl-sn-glycero-3-phosphoglycerol (n-C16:0) + Lipoprotein  (periplasm)

197. Cardiolipin synthase (periplasmic, n-C16:0) (CLPNS160pp_f)
   2 Phosphatidylglycerol (dihexadecanoyl, n-C16:0) => Cardiolipin (tetrahexadecanoyl, n-C16:0) + Glycerol  (periplasm)

198. Cardiolipin synthase (periplasmic, n-C16:0) (CLPNS160pp_b)
   Cardiolipin (tetrahexadecanoyl, n-C16:0) + Glycerol => 2 Phosphatidylglycerol (dihexadecanoyl, n-C16:0)  (periplasm)

199. Cardiolipin synthase (periplasmic, n-C16:0) (CLPNS160pp_f)
   2 Phosphatidylglycerol (dihexadecanoyl, n-C16:0) => Cardiolipin (tetrahexadecanoyl, n-C16:0) + Glycerol  (periplasm)

200. Cardiolipin hydrolase (periplasm, n-C16:0) (CLPNH160pp)
   Cardiolipin (tetrahexadecanoyl, n-C16:0) + H2O => H+ + 1,2-dihexadecanoyl-sn-glycerol 3-phosphate + Phosphatidylglycerol (dihexadecanoyl, n-C16:0)  (periplasm)

201. Phosphatidate phosphatase (periplasmic, n-C16:0) (PAPA160pp), EC 3.1.3.4
   H2O + 1,2-dihexadecanoyl-sn-glycerol 3-phosphate => 1,2-Diacyl-sn-glycerol (dihexadecanoyl, n-C16:0) + Phosphate  (periplasm)

202. Phospholipase A1 (phosphatidate, n-C16:0) (periplasm) (PLIPA1A160pp), EC 3.1.1.32
   H2O + 1,2-dihexadecanoyl-sn-glycerol 3-phosphate => 2-hexadecanoyl-sn-glycerol 3-phosphate + Hexadecanoate (n-C16:0)  (periplasm)

203. Phospholipase A2 (phosphatidate, n-C16:0) (periplasm) (PLIPA2A160pp), EC 3.1.1.4
   H2O + 1,2-dihexadecanoyl-sn-glycerol 3-phosphate => 1-hexadecanoyl-sn-glycerol 3-phosphate + H+ + Hexadecanoate (n-C16:0)  (periplasm)

204. Lysophospholipase L1 (2-acylglycerophosphotidate, n-C16:0) (periplasm) (LPLIPAL1A160pp), EC 3.1.1.5
   1-hexadecanoyl-sn-glycerol 3-phosphate + H2O => Glycerol 3-phosphate + H+ + Hexadecanoate (n-C16:0)  (periplasm)

205. Phospholipase A1 (phosphatidylglycerol, n-C16:0) (periplasm) (PLIPA1G160pp)
   H2O + Phosphatidylglycerol (dihexadecanoyl, n-C16:0) => 2-Acyl-sn-glycero-3-phosphoglycerol (n-C16:0) + H+ + Hexadecanoate (n-C16:0)  (periplasm)

206. Phospholipase A2 (phosphatidylglycerol, n-C16:0) (periplasm) (PLIPA2G160pp)
   H2O + Phosphatidylglycerol (dihexadecanoyl, n-C16:0) => 1-Acyl-sn-glycero-3-phosphoglycerol (n-C16:0) + H+ + Hexadecanoate (n-C16:0)  (periplasm)

207. Lysophospholipase L1 (2-acylglycerophosphoglycerol, n-C16:0) (periplasm) (LPLIPAL1G160pp)
   1-Acyl-sn-glycero-3-phosphoglycerol (n-C16:0) + H2O => Glycerophosphoglycerol + H+ + Hexadecanoate (n-C16:0)  (periplasm)

208. Cardiolipin synthase (periplasmic, n-C16:1) (CLPNS161pp_b)
   Cardiolipin (tetrahexadec-9-enoyl, n-C16:1) + Glycerol => 2 Phosphatidylglycerol (dihexadec-9-enoyl, n-C16:1)  (periplasm)

209. Cardiolipin synthase (periplasmic, n-C16:1) (CLPNS161pp_f)
   2 Phosphatidylglycerol (dihexadec-9-enoyl, n-C16:1) => Cardiolipin (tetrahexadec-9-enoyl, n-C16:1) + Glycerol  (periplasm)

210. Cardiolipin synthase (periplasmic, n-C16:1) (CLPNS161pp_b)
   Cardiolipin (tetrahexadec-9-enoyl, n-C16:1) + Glycerol => 2 Phosphatidylglycerol (dihexadec-9-enoyl, n-C16:1)  (periplasm)

211. Cardiolipin synthase (periplasmic, n-C16:1) (CLPNS161pp_f)
   2 Phosphatidylglycerol (dihexadec-9-enoyl, n-C16:1) => Cardiolipin (tetrahexadec-9-enoyl, n-C16:1) + Glycerol  (periplasm)

212. Cardiolipin hydrolase (periplasm, n-C16:1) (CLPNH161pp)
   Cardiolipin (tetrahexadec-9-enoyl, n-C16:1) + H2O => H+ + 1,2-dihexadec-9-enoyl-sn-glycerol 3-phosphate + Phosphatidylglycerol (dihexadec-9-enoyl, n-C16:1)  (periplasm)

213. Phosphatidate phosphatase (periplasmic, n-C16:1) (PAPA161pp)
   H2O + 1,2-dihexadec-9-enoyl-sn-glycerol 3-phosphate => 1,2-Diacyl-sn-glycerol (dihexadec-9-enoyl, n-C16:1) + Phosphate  (periplasm)

214. Phospholipase A1 (phosphatidate, n-C16:1) (periplasm) (PLIPA1A161pp)
   H2O + 1,2-dihexadec-9-enoyl-sn-glycerol 3-phosphate => 2-hexadec-9-enoyl-sn-glycerol 3-phosphate + Hexadecenoate (n-C16:1)  (periplasm)

215. Phospholipase A2 (phosphatidate, n-C16:1) (periplasm) (PLIPA2A161pp)
   H2O + 1,2-dihexadec-9-enoyl-sn-glycerol 3-phosphate => 1-hexadec-9-enoyl-sn-glycerol 3-phosphate + H+ + Hexadecenoate (n-C16:1)  (periplasm)

216. Lysophospholipase L1 (2-acylglycerophosphotidate, n-C16:1) (periplasm) (LPLIPAL1A161pp)
   1-hexadec-9-enoyl-sn-glycerol 3-phosphate + H2O => Glycerol 3-phosphate + H+ + Hexadecenoate (n-C16:1)  (periplasm)

217. Phospholipase A1 (phosphatidylglycerol, n-C16:1) (periplasm) (PLIPA1G161pp)
   H2O + Phosphatidylglycerol (dihexadec-9-enoyl, n-C16:1) => 2-Acyl-sn-glycero-3-phosphoglycerol (n-C16:1) + H+ + Hexadecenoate (n-C16:1)  (periplasm)

218. Phospholipase A2 (phosphatidylglycerol, n-C16:1) (periplasm) (PLIPA2G161pp)
   H2O + Phosphatidylglycerol (dihexadec-9-enoyl, n-C16:1) => 1-Acyl-sn-glycero-3-phosphoglycerol (n-C16:1) + H+ + Hexadecenoate (n-C16:1)  (periplasm)

219. Lysophospholipase L1 (2-acylglycerophosphoglycerol, n-C16:1) (periplasm) (LPLIPAL1G161pp)
   1-Acyl-sn-glycero-3-phosphoglycerol (n-C16:1) + H2O => Glycerophosphoglycerol + H+ + Hexadecenoate (n-C16:1)  (periplasm)

220. Cardiolipin synthase (periplasmic, n-C18:0) (CLPNS180pp_b)
   Cardiolipin (tetraoctadecanoyl, n-C18:0) + Glycerol => 2 Phosphatidylglycerol (dioctadecanoyl, n-C18:0)  (periplasm)

221. Cardiolipin synthase (periplasmic, n-C18:0) (CLPNS180pp_f)
   2 Phosphatidylglycerol (dioctadecanoyl, n-C18:0) => Cardiolipin (tetraoctadecanoyl, n-C18:0) + Glycerol  (periplasm)

222. Cardiolipin synthase (periplasmic, n-C18:0) (CLPNS180pp_b)
   Cardiolipin (tetraoctadecanoyl, n-C18:0) + Glycerol => 2 Phosphatidylglycerol (dioctadecanoyl, n-C18:0)  (periplasm)

223. Cardiolipin synthase (periplasmic, n-C18:0) (CLPNS180pp_f)
   2 Phosphatidylglycerol (dioctadecanoyl, n-C18:0) => Cardiolipin (tetraoctadecanoyl, n-C18:0) + Glycerol  (periplasm)

224. Cardiolipin hydrolase (periplasm, n-C18:0) (CLPNH180pp)
   Cardiolipin (tetraoctadecanoyl, n-C18:0) + H2O => H+ + 1,2-dioctadecanoyl-sn-glycerol 3-phosphate + Phosphatidylglycerol (dioctadecanoyl, n-C18:0)  (periplasm)

225. Phosphatidate phosphatase (periplasmic, n-C18:0) (PAPA180pp)
   H2O + 1,2-dioctadecanoyl-sn-glycerol 3-phosphate => 1,2-Diacyl-sn-glycerol (dioctadecanoyl, n-C18:0) + Phosphate  (periplasm)

226. Phospholipase A1 (phosphatidate, n-C18:0) (periplasm) (PLIPA1A180pp), EC 3.1.1.32
   H2O + 1,2-dioctadecanoyl-sn-glycerol 3-phosphate => 2-octadecanoyl-sn-glycerol 3-phosphate + Octadecanoate (n-C18:0)  (periplasm)

227. Phospholipase A2 (phosphatidate, n-C18:0) (periplasm) (PLIPA2A180pp), EC 3.1.1.4
   H2O + 1,2-dioctadecanoyl-sn-glycerol 3-phosphate => 1-octadecanoyl-sn-glycerol 3-phosphate + H+ + Octadecanoate (n-C18:0)  (periplasm)

228. Lysophospholipase L1 (2-acylglycerophosphotidate, n-C18:0) (periplasm) (LPLIPAL1A180pp), EC 3.1.1.5
   1-octadecanoyl-sn-glycerol 3-phosphate + H2O => Glycerol 3-phosphate + H+ + Octadecanoate (n-C18:0)  (periplasm)

229. Phospholipase A1 (phosphatidylglycerol, n-C18:0) (periplasm) (PLIPA1G180pp)
   H2O + Phosphatidylglycerol (dioctadecanoyl, n-C18:0) => 2-Acyl-sn-glycero-3-phosphoglycerol (n-C18:0) + H+ + Octadecanoate (n-C18:0)  (periplasm)

230. Phospholipase A2 (phosphatidylglycerol, n-C18:0) (periplasm) (PLIPA2G180pp)
   H2O + Phosphatidylglycerol (dioctadecanoyl, n-C18:0) => 1-Acyl-sn-glycero-3-phosphoglycerol (n-C18:0) + H+ + Octadecanoate (n-C18:0)  (periplasm)

231. Lysophospholipase L1 (2-acylglycerophosphoglycerol, n-C18:0) (periplasm) (LPLIPAL1G180pp)
   1-Acyl-sn-glycero-3-phosphoglycerol (n-C18:0) + H2O => Glycerophosphoglycerol + H+ + Octadecanoate (n-C18:0)  (periplasm)

232. Cardiolipin synthase (periplasmic, n-C18:1) (CLPNS181pp_b)
   Cardiolipin (tetraoctadec-11-enoyl, n-C18:1) + Glycerol => 2 Phosphatidylglycerol (dioctadec-11-enoyl, n-C18:1)  (periplasm)

233. Cardiolipin synthase (periplasmic, n-C18:1) (CLPNS181pp_f)
   2 Phosphatidylglycerol (dioctadec-11-enoyl, n-C18:1) => Cardiolipin (tetraoctadec-11-enoyl, n-C18:1) + Glycerol  (periplasm)

234. Cardiolipin synthase (periplasmic, n-C18:1) (CLPNS181pp_b)
   Cardiolipin (tetraoctadec-11-enoyl, n-C18:1) + Glycerol => 2 Phosphatidylglycerol (dioctadec-11-enoyl, n-C18:1)  (periplasm)

235. Cardiolipin synthase (periplasmic, n-C18:1) (CLPNS181pp_f)
   2 Phosphatidylglycerol (dioctadec-11-enoyl, n-C18:1) => Cardiolipin (tetraoctadec-11-enoyl, n-C18:1) + Glycerol  (periplasm)

236. Cardiolipin hydrolase (periplasm, n-C18:1) (CLPNH181pp)
   Cardiolipin (tetraoctadec-11-enoyl, n-C18:1) + H2O => H+ + 1,2-dioctadec-11-enoyl-sn-glycerol 3-phosphate + Phosphatidylglycerol (dioctadec-11-enoyl, n-C18:1)  (periplasm)

237. Phosphatidate phosphatase (periplasmic, n-C18:1) (PAPA181pp)
   H2O + 1,2-dioctadec-11-enoyl-sn-glycerol 3-phosphate => 1,2-Diacyl-sn-glycerol (dioctadec-11-enoyl, n-C18:1) + Phosphate  (periplasm)

238. Phospholipase A1 (phosphatidate, n-C18:1) (periplasm) (PLIPA1A181pp)
   H2O + 1,2-dioctadec-11-enoyl-sn-glycerol 3-phosphate => 2-octadec-11-enoyl-sn-glycerol 3-phosphate + Octadecenoate (n-C18:1)  (periplasm)

239. Phospholipase A2 (phosphatidate, n-C18:1) (periplasm) (PLIPA2A181pp)
   H2O + 1,2-dioctadec-11-enoyl-sn-glycerol 3-phosphate => 1-octadec-11-enoyl-sn-glycerol 3-phosphate + H+ + Octadecenoate (n-C18:1)  (periplasm)

240. Lysophospholipase L1 (2-acylglycerophosphotidate, n-C18:1) (periplasm) (LPLIPAL1A181pp)
   1-octadec-11-enoyl-sn-glycerol 3-phosphate + H2O => Glycerol 3-phosphate + H+ + Octadecenoate (n-C18:1)  (periplasm)

241. Phospholipase A1 (phosphatidylglycerol, n-C18:1) (periplasm) (PLIPA1G181pp)
   H2O + Phosphatidylglycerol (dioctadec-11-enoyl, n-C18:1) => 2-Acyl-sn-glycero-3-phosphoglycerol (n-C18:1) + H+ + Octadecenoate (n-C18:1)  (periplasm)

242. Phospholipase A2 (phosphatidylglycerol, n-C18:1) (periplasm) (PLIPA2G181pp)
   H2O + Phosphatidylglycerol (dioctadec-11-enoyl, n-C18:1) => 1-Acyl-sn-glycero-3-phosphoglycerol (n-C18:1) + H+ + Octadecenoate (n-C18:1)  (periplasm)

243. Lysophospholipase L1 (2-acylglycerophosphoglycerol, n-C18:1) (periplasm) (LPLIPAL1G181pp)
   1-Acyl-sn-glycero-3-phosphoglycerol (n-C18:1) + H2O => Glycerophosphoglycerol + H+ + Octadecenoate (n-C18:1)  (periplasm)

244. Cardiolipin hydrolase (periplasm, n-C12:0) (CLPNH120pp)
   Cardiolipin (tetradodecanoyl, n-C12:0) + H2O => H+ + 1,2-didodecanoyl-sn-glycerol 3-phosphate + Phosphatidylglycerol (didodecanoyl, n-C12:0)  (periplasm)

245. Phosphatidate phosphatase (periplasmic, n-C12:0) (PAPA120pp)
   H2O + 1,2-didodecanoyl-sn-glycerol 3-phosphate => 1,2-Diacyl-sn-glycerol (didodecanoyl, n-C12:0) + Phosphate  (periplasm)

246. Phospholipase A1 (phosphatidate, n-C12:0) (periplasm) (PLIPA1A120pp), EC 3.1.1.32
   H2O + 1,2-didodecanoyl-sn-glycerol 3-phosphate => 2-dodecanoyl-sn-glycerol 3-phosphate + Dodecanoate (n-C12:0)  (periplasm)

247. Phospholipase A2 (phosphatidate, n-C12:0) (periplasm) (PLIPA2A120pp), EC 3.1.1.4
   H2O + 1,2-didodecanoyl-sn-glycerol 3-phosphate => 1-dodecanoyl-sn-glycerol 3-phosphate + Dodecanoate (n-C12:0) + H+  (periplasm)

248. Lysophospholipase L1 (2-acylglycerophosphotidate, n-C12:0) (periplasm) (LPLIPAL1A120pp), EC 3.1.1.5
   1-dodecanoyl-sn-glycerol 3-phosphate + H2O => Dodecanoate (n-C12:0) + Glycerol 3-phosphate + H+  (periplasm)

249. Phosphatidylglycerol phosphate phosphatase (periplasm, n-C14:0) (PGPP120pp), EC 3.1.3.27
   H2O + Phosphatidylglycerophosphate (didodecanoyl, n-C12:0) => Phosphatidylglycerol (didodecanoyl, n-C12:0) + Phosphate  (periplasm)

250. Phosphatidylglycerol phosphate phosphatase (periplasm, n-C14:0) (PGPP140pp)
   H2O + Phosphatidylglycerophosphate (ditetradecanoyl, n-C14:0) => Phosphatidylglycerol (ditetradecanoyl, n-C14:0) + Phosphate  (periplasm)

251. Phosphatidylglycerol phosphate phosphatase (periplasm, n-C14:0) (PGPP140pp)
   H2O + Phosphatidylglycerophosphate (ditetradecanoyl, n-C14:0) => Phosphatidylglycerol (ditetradecanoyl, n-C14:0) + Phosphate  (periplasm)

252. Phosphatidylglycerol phosphate phosphatase (periplasm, n-C14:1) (PGPP141pp)
   H2O + Phosphatidylglycerophosphate (ditetradec-7-enoyl, n-C14:1) => Phosphatidylglycerol (ditetradec-7-enoyl, n-C14:1) + Phosphate  (periplasm)

253. Phosphatidylglycerol phosphate phosphatase (periplasm, n-C14:1) (PGPP141pp)
   H2O + Phosphatidylglycerophosphate (ditetradec-7-enoyl, n-C14:1) => Phosphatidylglycerol (ditetradec-7-enoyl, n-C14:1) + Phosphate  (periplasm)

254. Phosphatidylglycerol phosphate phosphatase (periplasm, n-C16:0) (PGPP160pp), EC 3.1.3.27
   H2O + Phosphatidylglycerophosphate (dihexadecanoyl, n-C16:0) => Phosphatidylglycerol (dihexadecanoyl, n-C16:0) + Phosphate  (periplasm)

255. Phosphatidylglycerol phosphate phosphatase (periplasm, n-C16:0) (PGPP160pp), EC 3.1.3.27
   H2O + Phosphatidylglycerophosphate (dihexadecanoyl, n-C16:0) => Phosphatidylglycerol (dihexadecanoyl, n-C16:0) + Phosphate  (periplasm)

256. Phosphatidylglycerol phosphate phosphatase (periplasm, n-C16:1) (PGPP161pp), EC 3.1.3.27
   H2O + Phosphatidylglycerophosphate (dihexadec-9-enoyl, n-C16:1) => Phosphatidylglycerol (dihexadec-9-enoyl, n-C16:1) + Phosphate  (periplasm)

257. Phosphatidylglycerol phosphate phosphatase (periplasm, n-C16:1) (PGPP161pp), EC 3.1.3.27
   H2O + Phosphatidylglycerophosphate (dihexadec-9-enoyl, n-C16:1) => Phosphatidylglycerol (dihexadec-9-enoyl, n-C16:1) + Phosphate  (periplasm)

258. Phosphatidylglycerol phosphate phosphatase (periplasm, n-C18:0) (PGPP180pp), EC 3.1.3.27
   H2O + Phosphatidylglycerophosphate (dioctadecanoyl, n-C18:0) => Phosphatidylglycerol (dioctadecanoyl, n-C18:0) + Phosphate  (periplasm)

259. Phosphatidylglycerol phosphate phosphatase (periplasm, n-C18:0) (PGPP180pp), EC 3.1.3.27
   H2O + Phosphatidylglycerophosphate (dioctadecanoyl, n-C18:0) => Phosphatidylglycerol (dioctadecanoyl, n-C18:0) + Phosphate  (periplasm)

260. Phosphatidylglycerol phosphate phosphatase (periplasm, n-C18:1) (PGPP181pp), EC 3.1.3.27
   H2O + Phosphatidylglycerophosphate (dioctadec-11-enoyl, n-C18:1) => Phosphatidylglycerol (dioctadec-11-enoyl, n-C18:1) + Phosphate  (periplasm)

261. Phosphatidylglycerol phosphate phosphatase (periplasm, n-C18:1) (PGPP181pp), EC 3.1.3.27
   H2O + Phosphatidylglycerophosphate (dioctadec-11-enoyl, n-C18:1) => Phosphatidylglycerol (dioctadec-11-enoyl, n-C18:1) + Phosphate  (periplasm)

262. Phospholipase A1 (phosphatidylethanolamine, n-C12:0) (periplasm) (PLIPA1E120pp)
   H2O + Phosphatidylethanolamine (didodecanoyl, n-C12:0) => 2-Acyl-sn-glycero-3-phosphoethanolamine (n-C12:0) + Dodecanoate (n-C12:0) + H+  (periplasm)

263. Phospholipase A1 (phosphatidylethanolamine, n-C14:0) (periplasm) (PLIPA1E140pp)
   H2O + Phosphatidylethanolamine (ditetradecanoyl, n-C14:0) => 2-Acyl-sn-glycero-3-phosphoethanolamine (n-C14:0) + H+ + Tetradecanoate (n-C14:0)  (periplasm)

264. Phospholipase A1 (phosphatidylethanolamine, n-C14:1) (periplasm) (PLIPA1E141pp)
   H2O + Phosphatidylethanolamine (ditetradec-7-enoyl, n-C14:1) => 2-Acyl-sn-glycero-3-phosphoethanolamine (n-C14:1) + H+ + Tetradecenoate (n-C14:1)  (periplasm)

265. Phospholipase A1 (phosphatidylethanolamine, n-C16:0) (periplasm) (PLIPA1E160pp), EC 3.1.1.32
   H2O + Phosphatidylethanolamine (dihexadecanoyl, n-C16:0) => 2-Acyl-sn-glycero-3-phosphoethanolamine (n-C16:0) + H+ + Hexadecanoate (n-C16:0)  (periplasm)

266. Phospholipase A1 (phosphatidylethanolamine, n-C16:1) (periplasm) (PLIPA1E161pp)
   H2O + Phosphatidylethanolamine (dihexadec-9enoyl, n-C16:1) => 2-Acyl-sn-glycero-3-phosphoethanolamine (n-C16:1) + H+ + Hexadecenoate (n-C16:1)  (periplasm)

267. Phospholipase A1 (phosphatidylethanolamine, n-C18:0) (periplasm) (PLIPA1E180pp), EC 3.1.1.32
   H2O + Phosphatidylethanolamine (dioctadecanoyl, n-C18:0) => 2-Acyl-sn-glycero-3-phosphoethanolamine (n-C18:0) + H+ + Octadecanoate (n-C18:0)  (periplasm)

268. Phospholipase A1 (phosphatidylethanolamine, n-C18:1) (periplasm) (PLIPA1E181pp)
   H2O + Phosphatidylethanolamine (dioctadec-11-enoyl, n-C18:1) => 2-Acyl-sn-glycero-3-phosphoethanolamine (n-C18:1) + H+ + Octadecenoate (n-C18:1)  (periplasm)

269. Phospholipase A2 (phosphatidylethanolamine, n-C12:0) (periplasm) (PLIPA2E120pp)
   H2O + Phosphatidylethanolamine (didodecanoyl, n-C12:0) => 1-Acyl-sn-glycero-3-phosphoethanolamine (n-C12:0) + Dodecanoate (n-C12:0) + H+  (periplasm)

270. Lysophospholipase L1 (2-acylglycerophosphoethanolamine, n-C12:0) (periplasm) (LPLIPAL1E120pp)
   1-Acyl-sn-glycero-3-phosphoethanolamine (n-C12:0) + H2O => Dodecanoate (n-C12:0) + Sn-Glycero-3-phosphoethanolamine + H+  (periplasm)

271. Glycerophosphodiester phosphodiesterase (Glycerophosphoethanolamine) (GPDDA2pp), EC 3.1.4.2, 3.1.4.46
   Sn-Glycero-3-phosphoethanolamine + H2O => Ethanolamine + Glycerol 3-phosphate + H+  (periplasm)

272. Phospholipase A2 (phosphatidylethanolamine, n-C14:0) (periplasm) (PLIPA2E140pp)
   H2O + Phosphatidylethanolamine (ditetradecanoyl, n-C14:0) => 1-Acyl-sn-glycero-3-phosphoethanolamine (n-C14:0) + H+ + Tetradecanoate (n-C14:0)  (periplasm)

273. Lysophospholipase L1 (2-acylglycerophosphoethanolamine, n-C14:0) (periplasm) (LPLIPAL1E140pp)
   1-Acyl-sn-glycero-3-phosphoethanolamine (n-C14:0) + H2O => Sn-Glycero-3-phosphoethanolamine + H+ + Tetradecanoate (n-C14:0)  (periplasm)

274. Phospholipase A2 (phosphatidylethanolamine, n-C14:1) (periplasm) (PLIPA2E141pp)
   H2O + Phosphatidylethanolamine (ditetradec-7-enoyl, n-C14:1) => 1-Acyl-sn-glycero-3-phosphoethanolamine (n-C14:1) + H+ + Tetradecenoate (n-C14:1)  (periplasm)

275. Lysophospholipase L1 (2-acylglycerophosphoethanolamine, n-C14:1) (periplasm) (LPLIPAL1E141pp)
   1-Acyl-sn-glycero-3-phosphoethanolamine (n-C14:1) + H2O => Sn-Glycero-3-phosphoethanolamine + H+ + Tetradecenoate (n-C14:1)  (periplasm)

276. Phospholipase A2 (phosphatidylethanolamine, n-C16:0) (periplasm) (PLIPA2E160pp)
   H2O + Phosphatidylethanolamine (dihexadecanoyl, n-C16:0) => 1-Acyl-sn-glycero-3-phosphoethanolamine (n-C16:0) + H+ + Hexadecanoate (n-C16:0)  (periplasm)

277. Lysophospholipase L1 (2-acylglycerophosphoethanolamine, n-C16:0) (periplasm) (LPLIPAL1E160pp)
   1-Acyl-sn-glycero-3-phosphoethanolamine (n-C16:0) + H2O => Sn-Glycero-3-phosphoethanolamine + H+ + Hexadecanoate (n-C16:0)  (periplasm)

278. Phospholipase A2 (phosphatidylethanolamine, n-C16:1) (periplasm) (PLIPA2E161pp)
   H2O + Phosphatidylethanolamine (dihexadec-9enoyl, n-C16:1) => 1-Acyl-sn-glycero-3-phosphoethanolamine (n-C16:1) + H+ + Hexadecenoate (n-C16:1)  (periplasm)

279. Lysophospholipase L1 (2-acylglycerophosphoethanolamine, n-C16:1) (periplasm) (LPLIPAL1E161pp)
   1-Acyl-sn-glycero-3-phosphoethanolamine (n-C16:1) + H2O => Sn-Glycero-3-phosphoethanolamine + H+ + Hexadecenoate (n-C16:1)  (periplasm)

280. Phospholipase A2 (phosphatidylethanolamine, n-C18:0) (periplasm) (PLIPA2E180pp)
   H2O + Phosphatidylethanolamine (dioctadecanoyl, n-C18:0) => 1-Acyl-sn-glycero-3-phosphoethanolamine (n-C18:0) + H+ + Octadecanoate (n-C18:0)  (periplasm)

281. Lysophospholipase L1 (2-acylglycerophosphoethanolamine, n-C18:0) (periplasm) (LPLIPAL1E180pp)
   1-Acyl-sn-glycero-3-phosphoethanolamine (n-C18:0) + H2O => Sn-Glycero-3-phosphoethanolamine + H+ + Octadecanoate (n-C18:0)  (periplasm)

282. Phospholipase A2 (phosphatidylethanolamine, n-C18:1) (periplasm) (PLIPA2E181pp)
   H2O + Phosphatidylethanolamine (dioctadec-11-enoyl, n-C18:1) => 1-Acyl-sn-glycero-3-phosphoethanolamine (n-C18:1) + H+ + Octadecenoate (n-C18:1)  (periplasm)

283. Lysophospholipase L1 (2-acylglycerophosphoethanolamine, n-C18:1) (periplasm) (LPLIPAL1E181pp)
   1-Acyl-sn-glycero-3-phosphoethanolamine (n-C18:1) + H2O => Sn-Glycero-3-phosphoethanolamine + H+ + Octadecenoate (n-C18:1)  (periplasm)